One subsystem of Path2Models BMID000000141989, a genome-scale metabolic model of Methanosarcina acetivorans (strain ATCC 35395 / DSM 2834 / JCM 12185 / C2A): 1 reaction and 4 genes.
The model assigns no subsystems; reactions are grouped by the KEGG pathway of their KEGG reaction, so a group may be only a fragment of its pathway. Arrows are two-way because the pipeline did not curate directions.

1. acetaldehyde:NAD+ oxidoreductase (CoA-acetylating), EC 1.2.1.10
   H(+) + NADH(2-) + acetyl-CoA(4-) <-> CoA + acetaldehyde + NAD(+)  (intracellular)
   Genes: MetaCyc_GI2O_715_MONOMER or MetaCyc_GI2O_1368_MONOMER or MetaCyc_GI2O_2896_MONOMER or MetaCyc_GI2O_4129_MONOMER

Genes: MetaCyc_GI2O_715_MONOMER, MetaCyc_GI2O_1368_MONOMER, MetaCyc_GI2O_2896_MONOMER, MetaCyc_GI2O_4129_MONOMER

Subsystem: Dioxin degradation